Methane metabolism in Streptococcus parauberis (strain KCTC 11537)
Subsystem of Path2Models BMID000000141597, a genome-scale metabolic model of Streptococcus parauberis (strain KCTC 11537). It holds 25 reactions and 50 genes.
The model assigns no subsystems; reactions are grouped by the KEGG pathway of their KEGG reaction, so a group may be only a fragment of its pathway. Arrows are two-way because the pipeline did not curate directions.

1. D-fructose-1,6-bisphosphate D-glyceraldehyde-3-phosphate-lyase (glycerone-phosphate-forming) (MNXR2184_i), EC 4.1.2.13
   D-fructofuranose 1,6-bisphosphate(4-) ⇌ D-glyceraldehyde 3-phosphate + glycerone phosphate  (intracellular)
   Genes: STP_1424 or MetaCyc_GHCN_1481_MONOMER

2. ATP:glycerone phosphotransferase (MNXR1537_i), EC 2.7.1.29
   H(+) + ADP + glycerone phosphate ⇌ ATP + glycerone  (intracellular)
   Genes: STP_0345 or STP_0347 or STP_0349 or MetaCyc_GHCN_380_MONOMER or MetaCyc_GHCN_381_MONOMER or MetaCyc_GHCN_382_MONOMER

3. ATP:D-fructose-6-phosphate 1-phosphotransferase (MNXR39694_i), EC 2.7.1.11
   H(+) + D-fructofuranose 1,6-bisphosphate(4-) + ADP ⇌ ATP + beta-D-fructofuranose 6-phosphate(2-)  (intracellular)
   Genes: STP_0833 or STP_0423 or MetaCyc_GHCN_867_MONOMER

4. D-Fructose-1,6-bisphosphate 1-phosphohydrolase (MNXR39683_i), EC 3.1.3.11
   H2O + D-fructofuranose 1,6-bisphosphate(4-) ⇌ beta-D-fructofuranose 6-phosphate(2-) + phosphate  (intracellular)
   Genes: STP_0423 or STP_0833 or MetaCyc_GHCN_456_MONOMER

5. D-arabino-hex-3-ulose-6-phosphate isomerase (MNXR36673_i), EC 5.3.1.27
   beta-D-fructofuranose 6-phosphate(2-) ⇌ D-arabino-hex-3-ulose 6-phosphate(2-)  (intracellular)

6. D-arabino-hex-3-ulose-6-phosphate formaldehyde-lyase (D-ribulose-5-phosphate-forming) (MNXR5933_i), EC 4.1.2.-, 4.1.2.43
   D-ribulose 5-phosphate(2-) + formaldehyde ⇌ D-arabino-hex-3-ulose 6-phosphate(2-)  (intracellular)
   Genes: MetaCyc_GHCN_1807_MONOMER

7. 3-Phosphoserine:2-oxoglutarate aminotransferase (MNXR32268_i), EC 2.6.1.52
   2-oxoglutarate + O-phospho-L-serine ⇌ 3-phospho-hydroxypyruvate + L-glutamate  (intracellular)
   Genes: STP_1314 or MetaCyc_GHCN_1365_MONOMER

8. 3-Phospho-D-glycerate:NAD+ 2-oxidoreductase (MNXR4184_i), EC 1.1.1.95
   H(+) + NADH(2-) + 3-phospho-hydroxypyruvate ⇌ 3-phospho-D-glycerate + NAD(+)  (intracellular)
   Genes: STP_1312 or MetaCyc_GHCN_1363_MONOMER

9. 2-Phospho-D-glycerate 2,3-phosphomutase (MNXR4195_i), EC 5.4.2.1, 5.4.2.4
   3-phospho-D-glycerate ⇌ 2-phospho-D-glycerate  (intracellular)
   Genes: STP_0195 or STP_0402 or STP_0652 or STP_0653 or STP_1097 or MetaCyc_GHCN_227_MONOMER or MetaCyc_GHCN_435_MONOMER or MetaCyc_GHCN_686_MONOMER or MetaCyc_GHCN_687_MONOMER or MetaCyc_GHCN_1135_MONOMER

10. 2-phospho-D-glycerate hydro-lyase (phosphoenolpyruvate-forming) (MNXR1898_i), EC 4.2.1.11
   H2O + phosphoenolpyruvate ⇌ 2-phospho-D-glycerate  (intracellular)
   Genes: STP_0468 or MetaCyc_GHCN_502_MONOMER

11. ATP:(R)-glycerate 2-phosphotransferase (MNXR2757_i), EC 2.7.1.165, 2.7.1.31
   H(+) + 2-phospho-D-glycerate + ADP ⇌ D-glycerate + ATP  (intracellular)
   Genes: MetaCyc_GHCN_152_MONOMER or MetaCyc_GHCN_1810_MONOMER

12. (S)-malate:NAD+ oxidoreductase (MNXR3464_i), EC 1.1.1.299, 1.1.1.37, 1.1.1.38
   H(+) + NADH(2-) + oxaloacetate ⇌ NAD(+) + (S)-malate  (intracellular)
   Genes: MetaCyc_GHCN_726_MONOMER

13. (S)-Malate:CoA ligase (ADP-forming) (MNXR9750_i), EC 6.2.1.9
   CoA + ATP + (S)-malate ⇌ (S)-malyl-CoA + ADP + phosphate  (intracellular)

14. (3S)-3-carboxy-3-hydroxypropanoyl-CoA glyoxylate-lyase (acetyl-CoA-forming) (MNXR7109_i), EC 4.1.3.24
   acetyl-CoA(4-) + glyoxylate ⇌ (S)-malyl-CoA  (intracellular)
   Genes: MetaCyc_GHCN_147_MONOMER

15. Formate:NAD+ oxidoreductase (MNXR2200_i), EC 1.2.1.2
   formate + NAD(+) ⇌ NADH(2-) + CO(2)  (intracellular)

16. phosphate:oxaloacetate carboxy-lyase (adding phosphate;phosphoenolpyruvate-forming) (MNXR4381_i), EC 4.1.1.31
   H(+) + oxaloacetate + phosphate ⇌ CO(2) + H2O + phosphoenolpyruvate  (intracellular)
   Genes: STP_0410 or STP_0119

17. pyruvate:ferredoxin 2-oxidoreductase (CoA-acetylating) (MNXR56605_i), EC 1.2.7.-, 1.2.7.1
   H(+) + CO(2) + reduced ferredoxin + acetyl-CoA(4-) ⇌ CoA + oxidized ferredoxin + pyruvate  (intracellular)
   Genes: STP_0136 or STP_0765 or STP_0951 or STP_0952 or STP_0953 or STP_0954 or STP_1558

18. ATP:pyruvate,water phosphotransferase (MNXR4414_i), EC 2.7.9.2
   H2O + pyruvate + ATP ⇌ 2 H(+) + AMP + phosphoenolpyruvate + phosphate  (intracellular)
   Genes: STP_0832

19. O-phospho-L-serine phosphohydrolase (MNXR4486_i), EC 3.1.3.2, 3.1.3.26, 3.1.3.3, 3.1.3.8
   H2O + O-phospho-L-serine ⇌ L-serine + phosphate  (intracellular)
   Genes: STP_0464

20. 5,10-Methylenetetrahydrofolate:glycine hydroxymethyltransferase (MNXR2619_i), EC 2.1.2.1
   (6R)-5,10-methylenetetrahydrofolate + H2O + glycine ⇌ L-serine + (6S)-5,6,7,8-tetrahydrofolate  (intracellular)
   Genes: STP_0687 or MetaCyc_GHCN_721_MONOMER

21. 5,10-methylenetetrahydromethanopterin:glycine hydroxymethyltransferase (MNXR18595_i), EC 2.1.2.-, 2.1.2.1
   H2O + glycine + 5,10-methylenetetrahydromethanopterin(3-) ⇌ L-serine + 5,6,7,8-tetrahydromethanopterin(3-)  (intracellular)
   Genes: STP_0687

22. L-Serine:glyoxylate aminotransferase (MNXR5465_i), EC 2.6.1.45
   L-serine + glyoxylate ⇌ glycine + 3-hydroxypyruvate  (intracellular)
   Genes: STP_0687

23. acetyl-CoA:phosphate acetyltransferase (MNXR4502_i), EC 2.3.1.8
   CoA + acetyl phosphate(2-) ⇌ acetyl-CoA(4-) + phosphate  (intracellular)
   Genes: STP_0667 or MetaCyc_GHCN_701_MONOMER

24. ATP:acetate phosphotransferase (MNXR390_i), EC 2.7.2.1, 2.7.2.15
   acetyl phosphate(2-) + ADP ⇌ acetate + ATP  (intracellular)
   Genes: STP_1582 or MetaCyc_GHCN_1647_MONOMER

25. S-(hydroxymethyl)glutathione synthase (MNXR2064_i), EC 4.4.1.22
   formaldehyde + glutathione ⇌ S-(hydroxymethyl)glutathione(1-)  (intracellular)

Genes: STP_1424, MetaCyc_GHCN_1481_MONOMER, STP_0468, MetaCyc_GHCN_502_MONOMER, STP_0195, STP_0402, STP_0652, STP_0653, STP_1097, MetaCyc_GHCN_227_MONOMER, MetaCyc_GHCN_435_MONOMER, MetaCyc_GHCN_686_MONOMER, MetaCyc_GHCN_687_MONOMER, MetaCyc_GHCN_1135_MONOMER, STP_0833, STP_0423, MetaCyc_GHCN_867_MONOMER, MetaCyc_GHCN_456_MONOMER, STP_1312, MetaCyc_GHCN_1363_MONOMER, STP_1314, MetaCyc_GHCN_1365_MONOMER, STP_0464, STP_0687, MetaCyc_GHCN_721_MONOMER, STP_0667, MetaCyc_GHCN_701_MONOMER, STP_1582, MetaCyc_GHCN_1647_MONOMER, STP_0345, STP_0347, STP_0349, MetaCyc_GHCN_380_MONOMER, MetaCyc_GHCN_381_MONOMER, MetaCyc_GHCN_382_MONOMER, STP_0410, STP_0119, STP_0136, STP_0765, STP_0951, STP_0952, STP_0953, STP_0954, STP_1558, STP_0832, MetaCyc_GHCN_152_MONOMER, MetaCyc_GHCN_1810_MONOMER, MetaCyc_GHCN_1807_MONOMER, MetaCyc_GHCN_726_MONOMER, MetaCyc_GHCN_147_MONOMER